One subsystem of 352 (emmaatlls/git_repository_emma), a genome-scale metabolic model of an organism or community that the file does not name: 3 reactions and 2 genes.
The model file names no subsystems; reactions are grouped by the subsystem or pathway that their identifiers have in BiGG, VMH, KEGG or MetaCyc, so a group may be only a fragment of its pathway.

1. Inorganic diphosphatase
   H2O + Diphosphate → 2 Phosphate + H+  (cytosol)
   Genes: HDIOOA_00772

2. Polyphosphate utilization  GDP dependent
   47 GDP + Polyphosphate 50 → 47 GTP + Inorganic triphosphate  (cytosol)
   Genes: HDIOOA_00837

3. Polyphosphate kinase  PolyP synthesis
   47 ATP + Inorganic triphosphate ⇌ 47 ADP + Polyphosphate 50  (cytosol)
   Genes: HDIOOA_00837

Genes: HDIOOA_00772, HDIOOA_00837

Subsystem: Inorganic polyphosphates metabolism